Ochrobactrum_A_rhizosphaerae_MAG_02_testmultiplegenomes (TheMEMOLab/SalmonMicrobialGenomeAtlas_SMGA): Exchange/demand reaction
Organism: an organism or community that the file does not name
108 reactions and 67 genes.

reaction | equation | compartment | EC | gene rule | PMID
Demand for ATP, Cytosolic | ATP + Water => ADP + proton + hydrogenphosphate | cytosol | - | - | -
DNA replication | => DNA replication | cytosol | - | Ochrobactrum_A_rhizosphaerae_MAG_02__testmultiplegenomes.RAST.CDS.2075 or (Ochrobactrum_A_rhizosphaerae_MAG_02__testmultiplegenomes.RAST.CDS.2503 and Ochrobactrum_A_rhizosphaerae_MAG_02__testmultiplegenomes.RAST.CDS.2737 and Ochrobactrum_A_rhizosphaerae_MAG_02__testmultiplegenomes.RAST.CDS.3132 and (Ochrobactrum_A_rhizosphaerae_MAG_02__testmultiplegenomes.RAST.CDS.2486 or Ochrobactrum_A_rhizosphaerae_MAG_02__testmultiplegenomes.RAST.CDS.329) and Ochrobactrum_A_rhizosphaerae_MAG_02__testmultiplegenomes.RAST.CDS.1181 and Ochrobactrum_A_rhizosphaerae_MAG_02__testmultiplegenomes.RAST.CDS.813 and Ochrobactrum_A_rhizosphaerae_MAG_02__testmultiplegenomes.RAST.CDS.68 and Ochrobactrum_A_rhizosphaerae_MAG_02__testmultiplegenomes.RAST.CDS.1338 and Ochrobactrum_A_rhizosphaerae_MAG_02__testmultiplegenomes.RAST.CDS.267 and Ochrobactrum_A_rhizosphaerae_MAG_02__testmultiplegenomes.RAST.CDS.1941 and Ochrobactrum_A_rhizosphaerae_MAG_02__testmultiplegenomes.RAST.CDS.369 and Ochrobactrum_A_rhizosphaerae_MAG_02__testmultiplegenomes.RAST.CDS.370 and Ochrobactrum_A_rhizosphaerae_MAG_02__testmultiplegenomes.RAST.CDS.1476 and Ochrobactrum_A_rhizosphaerae_MAG_02__testmultiplegenomes.RAST.CDS.2485) or Ochrobactrum_A_rhizosphaerae_MAG_02__testmultiplegenomes.RAST.CDS.1534 or Ochrobactrum_A_rhizosphaerae_MAG_02__testmultiplegenomes.RAST.CDS.3081 | -
Protein biosynthesis | => Protein biosynthesis | cytosol | - | (Ochrobactrum_A_rhizosphaerae_MAG_02__testmultiplegenomes.RAST.CDS.2416 and Ochrobactrum_A_rhizosphaerae_MAG_02__testmultiplegenomes.RAST.CDS.434 and Ochrobactrum_A_rhizosphaerae_MAG_02__testmultiplegenomes.RAST.CDS.3188 and Ochrobactrum_A_rhizosphaerae_MAG_02__testmultiplegenomes.RAST.CDS.1343 and Ochrobactrum_A_rhizosphaerae_MAG_02__testmultiplegenomes.RAST.CDS.2096 and Ochrobactrum_A_rhizosphaerae_MAG_02__testmultiplegenomes.RAST.CDS.1234 and Ochrobactrum_A_rhizosphaerae_MAG_02__testmultiplegenomes.RAST.CDS.720 and Ochrobactrum_A_rhizosphaerae_MAG_02__testmultiplegenomes.RAST.CDS.1715 and Ochrobactrum_A_rhizosphaerae_MAG_02__testmultiplegenomes.RAST.CDS.755 and Ochrobactrum_A_rhizosphaerae_MAG_02__testmultiplegenomes.RAST.CDS.622 and Ochrobactrum_A_rhizosphaerae_MAG_02__testmultiplegenomes.RAST.CDS.629 and Ochrobactrum_A_rhizosphaerae_MAG_02__testmultiplegenomes.RAST.CDS.2086 and Ochrobactrum_A_rhizosphaerae_MAG_02__testmultiplegenomes.RAST.CDS.1149 and Ochrobactrum_A_rhizosphaerae_MAG_02__testmultiplegenomes.RAST.CDS.365 and Ochrobactrum_A_rhizosphaerae_MAG_02__testmultiplegenomes.RAST.CDS.782 and Ochrobactrum_A_rhizosphaerae_MAG_02__testmultiplegenomes.RAST.CDS.1182 and Ochrobactrum_A_rhizosphaerae_MAG_02__testmultiplegenomes.RAST.CDS.3847 and Ochrobactrum_A_rhizosphaerae_MAG_02__testmultiplegenomes.RAST.CDS.3770 and Ochrobactrum_A_rhizosphaerae_MAG_02__testmultiplegenomes.RAST.CDS.275 and Ochrobactrum_A_rhizosphaerae_MAG_02__testmultiplegenomes.RAST.CDS.3771 and Ochrobactrum_A_rhizosphaerae_MAG_02__testmultiplegenomes.RAST.CDS.1526 and Ochrobactrum_A_rhizosphaerae_MAG_02__testmultiplegenomes.RAST.CDS.2445 and Ochrobactrum_A_rhizosphaerae_MAG_02__testmultiplegenomes.RAST.CDS.2562 and Ochrobactrum_A_rhizosphaerae_MAG_02__testmultiplegenomes.RAST.CDS.817 and Ochrobactrum_A_rhizosphaerae_MAG_02__testmultiplegenomes.RAST.CDS.1525 and Ochrobactrum_A_rhizosphaerae_MAG_02__testmultiplegenomes.RAST.CDS.2446 and Ochrobactrum_A_rhizosphaerae_MAG_02__testmultiplegenomes.RAST.CDS.1980 and Ochrobactrum_A_rhizosphaerae_MAG_02__testmultiplegenomes.RAST.CDS.2484 and Ochrobactrum_A_rhizosphaerae_MAG_02__testmultiplegenomes.RAST.CDS.3402 and Ochrobactrum_A_rhizosphaerae_MAG_02__testmultiplegenomes.RAST.CDS.2612 and Ochrobactrum_A_rhizosphaerae_MAG_02__testmultiplegenomes.RAST.CDS.1688 and Ochrobactrum_A_rhizosphaerae_MAG_02__testmultiplegenomes.RAST.CDS.3404 and Ochrobactrum_A_rhizosphaerae_MAG_02__testmultiplegenomes.RAST.CDS.1164 and (Ochrobactrum_A_rhizosphaerae_MAG_02__testmultiplegenomes.RAST.CDS.2821 or Ochrobactrum_A_rhizosphaerae_MAG_02__testmultiplegenomes.RAST.CDS.2584) and Ochrobactrum_A_rhizosphaerae_MAG_02__testmultiplegenomes.RAST.CDS.3849 and Ochrobactrum_A_rhizosphaerae_MAG_02__testmultiplegenomes.RAST.CDS.3401 and Ochrobactrum_A_rhizosphaerae_MAG_02__testmultiplegenomes.RAST.CDS.155 and Ochrobactrum_A_rhizosphaerae_MAG_02__testmultiplegenomes.RAST.CDS.1528 and Ochrobactrum_A_rhizosphaerae_MAG_02__testmultiplegenomes.RAST.CDS.1689 and Ochrobactrum_A_rhizosphaerae_MAG_02__testmultiplegenomes.RAST.CDS.2541 and Ochrobactrum_A_rhizosphaerae_MAG_02__testmultiplegenomes.RAST.CDS.3403 and Ochrobactrum_A_rhizosphaerae_MAG_02__testmultiplegenomes.RAST.CDS.1721 and Ochrobactrum_A_rhizosphaerae_MAG_02__testmultiplegenomes.RAST.CDS.374) or Ochrobactrum_A_rhizosphaerae_MAG_02__testmultiplegenomes.RAST.CDS.3811 or Ochrobactrum_A_rhizosphaerae_MAG_02__testmultiplegenomes.RAST.CDS.3045 | -
RNA transcription | => RNA transcription | cytosol | - | Ochrobactrum_A_rhizosphaerae_MAG_02__testmultiplegenomes.RAST.CDS.3082 and Ochrobactrum_A_rhizosphaerae_MAG_02__testmultiplegenomes.RAST.CDS.2614 and Ochrobactrum_A_rhizosphaerae_MAG_02__testmultiplegenomes.RAST.CDS.1966 | -
Boundary reactions, cytosol, leaves the system: 5-deoxyribose; KDO(2)-lipid IV(A) with laurate.
Boundary reactions, extracellular space, both ways: 1,2-Diacyl-sn-glycerol (dioctadecanoyl, n-C18:0); Acetaldehyde; N-acetyl-D-glucosamine; Adenosylcobalamin; D-alanine; D-Alanyl-D-alanine; Allantoin; S-Adenosyl-L-methionine; AMP; L-arabinose; Arbutin; L-arginine; L-asparagine; L-aspartate; Biotin; benzoate; Benzamide; calcium(2+); Cob(I)alamin; Cadmium; L-cysteinylglycine; Chloride; Carbon dioxide; Co2+; cytosine; Cu2+; Ethanol; Fe2+; Fe3+; Ferrichrome; D-Fructose; Fumarate; D-Galactose; galactitol; D-Glucosamine; glycolaldehyde; D-glucose; L-glutamine; L-glutamate; Glycine; glycine betaine; Glycerol; Glycerol 3-phosphate; Gly-Cys; Reduced glutathione; proton; Water; Hg2+; L-histidine; L-isoleucine; potassium; L-lactate; L-leucine; L-lysine; D-Malate; Maltose; Maltohexaose; maltotriose; D-Mannose; D-Methionine; L-methionine; L-methionine-R-sulfoxide; L-Methionine Sulfoxide; magnesium; Mn2+; D-Mannitol; Sodium; Ammonium; nickel; O2; Ornithine; oxalate(2-); Lead; L-phenylalanine; Protoheme; hydrogenphosphate; (R)-Pantothenate; Phosphonate; L-proline; Putrescine; Pyridoxal; Riboflavin; Salicin; D-glucitol; D-serine; L-serine; Siroheme; sulfate; Spermidine; Succinate; Sucrose; Taurine; Thiamin; Thymine; Trehalose; L-tryptophan; thiosulfate(2-); uracil; L-valine; aldehydo-D-xylose; Zinc.
Boundary reactions, cytosol, both ways: Produced biomass.